One subsystem of 1886.0 (lanl/friendlyNets), a genome-scale metabolic model of Streptomyces albidoflavus: 9 reactions and 6 genes.
The model file names no subsystems; reactions are grouped by the subsystem or pathway that their identifiers have in BiGG, VMH, KEGG or MetaCyc, so a group may be only a fragment of its pathway.

1. ATP:4-amino-5-hydroxymethyl-2-methylpyrimidine 5-phosphotransferase, EC 2.7.1.49
   Toxopyrimidine + ATP => 4-Amino-5-phosphomethyl-2-methylpyrimidine + ADP + H+  (cytosol)
   Genes: QXQ27444.1

2. ATP:4-amino-2-methyl-5-phosphomethylpyrimidine phosphotransferase, EC 2.7.4.7
   ATP + H+ + 4-Amino-5-phosphomethyl-2-methylpyrimidine => ADP + 4-Amino-2-methyl-5-diphosphomethylpyrimidine  (cytosol)
   Genes: QXQ27444.1

3. 2-methyl-4-amino-5-hydroxymethylpyrimidine-diphosphate:4-methyl-5-(2-phosphoethyl)-thiazole 2-methyl-4-aminopyridine-5-methenyltransferase, EC 2.5.1.3
   4-Methyl-5--2-phosphoethyl-thiazole + 4-Amino-2-methyl-5-diphosphomethylpyrimidine => Thiamine phosphate + PPi  (cytosol)
   Genes: QXQ24250.1

4. ATP:thiamin-phosphate phosphotransferase, EC 2.7.4.16
   ATP + H+ + Thiamine phosphate => ADP + TPP  (cytosol)
   Genes: QXQ27443.1

5. thiamine-phosphate diphosphorylase, EC 2.5.1.3
   2-(2-Carboxy-4-methylthiazol-5-yl)ethyl phosphate + 2 H+ + 4-Amino-2-methyl-5-diphosphomethylpyrimidine => CO2 + PPi + Thiamine phosphate  (cytosol)
   Genes: QXQ24250.1

6. thiC (gene name), EC 4.1.99.17
   S-Adenosyl-L-methionine + AIR <=> CO + Formate + L-Methionine + H+ + 4-Amino-5-phosphomethyl-2-methylpyrimidine + 5'-Deoxyadenosine  (cytosol)
   Genes: QXQ25954.1

7. 1-Deoxy-D-xylulose-5-phosphate pyruvate-lyase (carboxylating), EC 2.2.1.7
   Pyruvate + H+ + Glyceraldehyde3-phosphate => CO2 + 1-deoxy-D-xylulose5-phosphate  (cytosol)
   Genes: QXQ27889.1

8. glycine oxidase, EC 1.4.3.19
   O2 + Glycine => Iminoglycine + H2O2  (cytosol)
   Genes: QXQ28773.1

9. ATP:thiamine phosphotransferase, EC 2.7.1.89
   ATP + Thiamin => ADP + H+ + Thiamine phosphate  (cytosol)

Subsystem: Thiamine metabolism